Path2Models BMID000000141862: Atrazine degradation
Organism: Bacillus thuringiensis subsp. konkukian (strain 97-27)
1 reaction.
The model assigns no subsystems; reactions are grouped by the KEGG pathway of their KEGG reaction, so a group may be only a fragment of its pathway. Arrows are two-way because the pipeline did not curate directions.

1. urea-1-carboxylate amidohydrolase, EC 3.5.1.54
   3 H(+) + urea-1-carboxylate + H2O <=> 2 CO(2) + 2 NH4(+)  (intracellular)